One subsystem of Path2Models BMID000000142727, a genome-scale metabolic model of Streptococcus thermophilus JIM 8232: 25 reactions and 25 genes.
The model assigns no subsystems; reactions are grouped by the KEGG pathway of their KEGG reaction, so a group may be only a fragment of its pathway. Arrows are two-way because the pipeline did not curate directions.

1. UTP:alpha-D-glucose-1-phosphate uridylyltransferase, EC 2.7.7.9
   H(+) + diphosphate(3-) + UDP-D-glucose(2-) <=> H(+) + UTP (3-) + alpha-D-glucose 1-phosphate(2-)  (intracellular)
   Genes: STH8232_2116
   KEGG R00289

2. alpha-D-Glucose 1-phosphate 1,6-phosphomutase, EC 5.4.2.10, 5.4.2.2, 5.4.2.5, 5.4.2.6, 5.4.2.8
   alpha-D-glucose 6-phosphate(2-) <=> alpha-D-glucose 1-phosphate(2-)  (intracellular)
   Genes: STH8232_0970
   KEGG R00959

3. UDP-glucose:alpha-D-galactose-1-phosphate uridylyltransferase, EC 2.7.7.12
   alpha-D-galactose 1-phosphate(2-) + UDP-D-glucose(2-) <=> alpha-D-glucose 1-phosphate(2-) + UDP-alpha-D-galactose  (intracellular)
   Genes: STH8232_1624
   KEGG R00955

4. UDP-glucose 4-epimerase, EC 5.1.3.2
   UDP-D-glucose(2-) <=> UDP-alpha-D-galactose  (intracellular)
   Genes: STH8232_1355 or STH8232_1623
   KEGG R00291

5. UTP:alpha-D-galactose-1-phosphate uridylyltransferase, EC 2.7.7.10
   H(+) + diphosphate(3-) + UDP-alpha-D-galactose <=> H(+) + UTP (3-) + alpha-D-galactose 1-phosphate(2-)  (intracellular)
   Genes: STH8232_1624
   KEGG R00502

6. ATP:D-galactose 1-phosphotransferase, EC 2.7.1.6
   H(+) + alpha-D-galactose 1-phosphate(2-) + ADP <=> ATP + D-galactopyranose  (intracellular)
   Genes: STH8232_1625
   KEGG R01092

7. UTP:N-acetyl-alpha-D-glucosamine-1-phosphate uridylyltransferase, EC 2.7.7.23
   H(+) + diphosphate(3-) + UDP-N-acetyl-alpha-D-glucosamine(2-) <=> H(+) + UTP (3-) + N-acetyl-alpha-D-glucosamine 1-phosphate(2-)  (intracellular)
   Genes: STH8232_0743
   KEGG R00416

8. Acetyl-CoA:D-glucosamine-1-phosphate N-acetyltransferase, EC 2.3.1.157
   H(+) + CoA + N-acetyl-alpha-D-glucosamine 1-phosphate(2-) <=> acetyl-CoA(4-) + alpha-D-glucosamine 1-phosphate(1-)  (intracellular)
   Genes: STH8232_0743
   KEGG R05332

9. acetyl-CoA:D-glucosamine-6-phosphate N-acetyltransferase, EC 2.3.1.4
   H(+) + CoA + N-acetyl-D-glucosamine 6-phosphate <=> acetyl-CoA(4-) + 2-ammonio-2-deoxy-D-glucopyranose 6-phosphate(1-)  (intracellular)
   Genes: STH8232_0613
   KEGG R02058

10. L-glutamine:D-fructose-6-phosphate isomerase (deaminating), EC 2.6.1.16
   L-glutamine zwitterion + beta-D-fructofuranose 6-phosphate(2-) <=> 2-ammonio-2-deoxy-D-glucopyranose 6-phosphate(1-) + L-glutamate  (intracellular)
   Genes: STH8232_1060 or STH8232_0719
   KEGG R00768

11. D-glucosamine-6-phosphate aminohydrolase (ketol isomerizing), EC 3.5.99.6
   H2O + 2-ammonio-2-deoxy-D-glucopyranose 6-phosphate(1-) <=> NH4(+) + beta-D-fructofuranose 6-phosphate(2-)  (intracellular)
   Genes: STH8232_0719 or STH8232_1060
   KEGG R00765

12. alpha-D-Glucose 6-phosphate ketol-isomerase, EC 5.3.1.9
   beta-D-fructofuranose 6-phosphate(2-) <=> alpha-D-glucose 6-phosphate(2-)  (intracellular)
   Genes: STH8232_0286
   KEGG R02740

13. Protein-N(pai)-phosphohistidine:sugar N(pai)-phosphotransferase, EC 2.7.1.69
   2 H(+) + alpha-D-glucose 6-phosphate(2-) + Protein histidine <=> D-glucopyranose + Protein N(pi)-phospho-L-histidine  (intracellular)
   Genes: STH8232_0283 or STH8232_0284
   KEGG R02738

14. Protein-N(pai)-phosphohistidine:sugar N(pai)-phosphotransferase, EC 2.7.1.69
   2 H(+) + D-mannopyranose 6-phosphate(2-) + Protein histidine <=> D-mannopyranose + Protein N(pi)-phospho-L-histidine  (intracellular)
   Genes: STH8232_0427 or STH8232_0428 or STH8232_0429
   KEGG R02630

15. Protein-N(pai)-phosphohistidine:sugar N(pai)-phosphotransferase, EC 2.7.1.69
   2 H(+) + N-acetyl-beta-muramate 6-phosphate + Protein histidine <=> N-acetylmuramate + Protein N(pi)-phospho-L-histidine  (intracellular)
   Genes: STH8232_0284
   KEGG R08559

16. ATP:D-mannose 6-phosphotransferase, EC 2.7.1.1, 2.7.1.7
   H(+) + D-mannopyranose 6-phosphate(2-) + ADP <=> D-mannopyranose + ATP  (intracellular)
   Genes: STH8232_0427 or STH8232_0428 or STH8232_0429
   KEGG R01326

17. ATP:alpha-D-glucose 6-phosphotransferase, EC 2.7.1.1, 2.7.1.2
   H(+) + alpha-D-glucose 6-phosphate(2-) + ADP <=> ATP + alpha-D-glucose  (intracellular)
   Genes: STH8232_0921
   KEGG R01786

18. Polyphosphate:D-glucose 6-phosphotransferase, EC 2.7.1.63
   an oligophosphate + alpha-D-glucose <=> an oligophosphate + alpha-D-glucose 6-phosphate(2-)  (intracellular)
   Genes: STH8232_0921
   KEGG R02189

19. ATP:D-fructose 6-phosphotransferase, EC 2.7.1.1, 2.7.1.4
   H(+) + ADP + beta-D-fructofuranose 6-phosphate(2-) <=> beta-D-fructofuranose + ATP  (intracellular)
   Genes: STH8232_1999
   KEGG R00760, R00867

20. D-mannose-6-phosphate aldose-ketose-isomerase, EC 5.3.1.8
   beta-D-fructofuranose 6-phosphate(2-) <=> D-mannopyranose 6-phosphate(2-)  (intracellular)
   Genes: STH8232_1560 or STH8232_1561 or STH8232_1998
   KEGG R00772, R01819

21. N-Acetyl-D-glucosamine-6-phosphate amidohydrolase, EC 3.5.1.25
   H2O + N-acetyl-D-glucosamine 6-phosphate <=> acetate + 2-ammonio-2-deoxy-D-glucopyranose 6-phosphate(1-)  (intracellular)
   Genes: STH8232_0613
   KEGG R02059

22. D-Glucosamine 1-phosphate 1,6-phosphomutase, EC 5.4.2.10, 5.4.2.2
   alpha-D-glucosamine 1-phosphate(1-) <=> 2-ammonio-2-deoxy-D-glucopyranose 6-phosphate(1-)  (intracellular)
   Genes: STH8232_1475
   KEGG R02060

23. Phosphoenolpyruvate:UDP-N-acetyl-D-glucosamine 1-carboxyvinyl-transferase, EC 2.5.1.7
   UDP-N-acetyl-alpha-D-glucosamine(2-) + phosphoenolpyruvate <=> UDP-N-acetyl-3-O-(1-carboxylatovinyl)-alpha-D-glucosamine + phosphate  (intracellular)
   Genes: STH8232_1353 or STH8232_1788
   KEGG R00660

24. UDP-N-acetylmuramate:NADP+ oxidoreductase, EC 1.1.1.158
   H(+) + NADH(2-) + UDP-N-acetyl-3-O-(1-carboxylatovinyl)-alpha-D-glucosamine <=> UDP-N-acetyl-alpha-D-muramate + NAD(+)  (intracellular)
   Genes: STH8232_1763
   KEGG R03191

25. UDP-N-acetylmuramate:NADP+ oxidoreductase, EC 1.1.1.158
   H(+) + UDP-N-acetyl-3-O-(1-carboxylatovinyl)-alpha-D-glucosamine + NADPH <=> NADP(+) + UDP-N-acetyl-alpha-D-muramate  (intracellular)
   Genes: STH8232_1763
   KEGG R03192

Genes: STH8232_0283, STH8232_0284, STH8232_0286, STH8232_0970, STH8232_0921, STH8232_2116, STH8232_0427, STH8232_0428, STH8232_0429, STH8232_1999, STH8232_1560, STH8232_1561, STH8232_1998, STH8232_1355, STH8232_1623, STH8232_1624, STH8232_1625, STH8232_1060, STH8232_0719, STH8232_0743, STH8232_0613, STH8232_1475, STH8232_1353, STH8232_1788, STH8232_1763

Subsystem: Amino sugar and nucleotide sugar metabolism